Pyrimidine synthesis in Streptococcus agalactiae STIR CD 21
Subsystem of AGORA2 Streptococcus agalactiae STIR CD 21, a genome-scale metabolic model of Streptococcus agalactiae STIR CD 21, version 2.01. It holds 22 reactions and 20 genes.

1. Carbamoyl-Phosphate Synthase (Glutamine-Hydrolysing) (CBPS), EC 6.3.5.5
   2 ATP + L-glutamine + Water + Bicarbonate => 2 ADP + Carbamoyl phosphate + L-glutamate + 2 proton + hydrogenphosphate  (cytosol)
   Genes: 1154849.3.1594_4.peg or 1154849.3.1595_1.peg or 1154849.3.2052_4.peg or 1154849.3.2053_1.peg
   Rhea 18636; KEGG R00575; MetaNetX MNXR96485

2. aspartate carbamoyltransferase (ASPCT), EC 2.1.3.2
   L-aspartate + Carbamoyl phosphate => N-Carbamoyl-L-aspartate + proton + hydrogenphosphate  (cytosol)
   Genes: 1154849.3.2051_5.peg
   Rhea 20016; KEGG R01397; MetaNetX MNXR96080

3. Dihydroorotase (DHORTS), EC 3.5.2.3
   (S)-dihydroorotate + Water <=> N-Carbamoyl-L-aspartate + proton  (cytosol)
   Genes: 1154849.3.2050_6.peg or 1154849.3.252_6.peg
   Rhea 24299; KEGG R01993; MetaNetX MNXR97428

4. CTP Synthase (Glutamine) (CTPS2), EC 6.3.4.2
   ATP + L-glutamine + Water + UTP => ADP + CTP + L-glutamate + 2 proton + hydrogenphosphate  (cytosol)
   Genes: 1154849.3.190_19.peg
   Rhea 26429; KEGG R00573; MetaNetX MNXR96945

5. Fumarate dependent DHORD (DHORDfum), EC 1.3.98.1
   (S)-dihydroorotate + Fumarate => Orotate + Succinate  (cytosol)
   Genes: 1154849.3.1364_9.peg

6. Orotidine-5-phosphate pyrophosphate phosphoribosyltransferase (OROTPT), EC 2.4.2.10
   Orotate + 5-Phospho-alpha-D-ribose 1-diphosphate => Orotidine 5-phosphate + Diphosphate  (cytosol)
   Genes: 1154849.3.2049_13.peg
   MetaNetX MNXR69599

7. Orotidine-5-Phosphate Decarboxylase (OMPDC), EC 4.1.1.23
   proton + Orotidine 5-phosphate => Carbon dioxide + UMP  (cytosol)
   Genes: 1154849.3.2048_14.peg
   Rhea 11599; KEGG R00965; MetaNetX MNXR102190

8. Uridine Kinase (ATP:Uridine) (URIK1), EC 2.7.1.213, 2.7.1.48
   ATP + Uridine => ADP + proton + UMP  (cytosol)
   Genes: SAG0125_RS118705 or udk [WP_001227823.1]
   KEGG R00964; MetaNetX MNXR105162

9. cytidine kinase (dCTP:Cytidine) (URIK10), EC 2.7.1.48
   Cytidine + dCTP => CMP + dCDP + proton  (cytosol)
   Genes: SAG0125_RS118705
   MetaNetX MNXR73903

10. cytidine kinase (dUTP:Cytidine) (URIK11), EC 2.7.1.48
   Cytidine + dUTP => CMP + dUDP + proton  (cytosol)
   Genes: SAG0125_RS118705
   MetaNetX MNXR73904

11. cytidine kinase (dATP:Cytidine) (URIK12), EC 2.7.1.48
   Cytidine + dATP => CMP + dADP + proton  (cytosol)
   Genes: SAG0125_RS118705
   MetaNetX MNXR59265

12. cytidine kinase (dGTP:Cytidine) (URIK13), EC 2.7.1.48
   Cytidine + dGTP => CMP + dGDP + proton  (cytosol)
   Genes: SAG0125_RS118705
   MetaNetX MNXR73843

13. cytidine kinase (dTTP:Cytidine) (URIK14), EC 2.7.1.48
   Cytidine + dTTP => CMP + dTDP + proton  (cytosol)
   Genes: SAG0125_RS118705
   MetaNetX MNXR73844

14. uridine kinase (GTP:Uridine) (URIK2), EC 2.7.1.48
   GTP + Uridine => GDP + proton + UMP  (cytosol)
   Genes: SAG0125_RS118705 or udk [WP_001227823.1]
   KEGG R00968; MetaNetX MNXR105163

15. uridine kinase (ITP:Uridine) (URIK3), EC 2.7.1.48
   ITP(3-) + Uridine => proton + IDP(3-) + UMP  (cytosol)
   Genes: SAG0125_RS118705 or udk [WP_001227823.1]
   KEGG R00970; MetaNetX MNXR105164

16. uridine kinase (UTP:Uridine) (URIK4), EC 2.7.1.48
   Uridine + UTP => proton + UDP + UMP  (cytosol)
   Genes: SAG0125_RS118705
   MetaNetX MNXR73712

17. uridine kinase (dCTP:Uridine) (URIK5), EC 2.7.1.48
   dCTP + Uridine => dCDP + proton + UMP  (cytosol)
   Genes: SAG0125_RS118705
   MetaNetX MNXR73895

18. uridine kinase (dUTP:Uridine) (URIK6), EC 2.7.1.48
   dUTP + Uridine => dUDP + proton + UMP  (cytosol)
   Genes: SAG0125_RS118705
   MetaNetX MNXR73896

19. uridine kinase (dATP:Uridine) (URIK7), EC 2.7.1.48
   dATP + Uridine => dADP + proton + UMP  (cytosol)
   Genes: SAG0125_RS118705
   MetaNetX MNXR59266

20. uridine kinase (dGTP:Uridine) (URIK8), EC 2.7.1.48
   dGTP + Uridine => dGDP + proton + UMP  (cytosol)
   Genes: SAG0125_RS118705
   MetaNetX MNXR73814

21. uridine kinase (dTTP:Uridine) (URIK9), EC 2.7.1.48
   dTTP + Uridine => dTDP + proton + UMP  (cytosol)
   Genes: SAG0125_RS118705
   MetaNetX MNXR73845

22. yUMP synthetase (YUMPS), EC 4.2.1.70
   alpha-D-Ribose 5-phosphate + uracil <=> Water + Pseudouridine 5-phosphate  (cytosol)
   Genes: (SAG0125_RS120670 and SAG0125_RS111610) or (unknown gene and (SAG0125_RS117155 or SAG0125_RS118590) and (SAG0125_RS119330 or WP_001222207.1) and unknown gene and SAG0125_RS113970 and unknown gene)
   MetaNetX MNXR70083